One subsystem of Path2Models BMID000000140960, a genome-scale metabolic model of Streptococcus pneumoniae serotype 19F (strain G54): 4 reactions and 6 genes.
The model assigns no subsystems; reactions are grouped by the KEGG pathway of their KEGG reaction, so a group may be only a fragment of its pathway. Arrows are two-way because the pipeline did not curate directions.

reaction | equation | compartment | EC | gene rule | PMID
Digalactosylceramide galactohydrolase | H2O + lactosyl-N-acylsphingosine <-> D-galactosyl-N-acylsphingosine + D-galactopyranose | intracellular | 3.2.1.22 | SPG_1785 or SPG_2102 | -
Acylneuraminyl hydrolase | H2O + GM4 <-> H(+) + N-acetylneuraminate + D-galactosyl-N-acylsphingosine | intracellular | 3.2.1.18 | SPG_1219 or SPG_1595 or SPG_1600 | -
R06099 | H2O + lactosyl-N-acylsphingosine <-> beta-D-glucosyl-(1<->1)-ceramide + D-galactopyranose | intracellular | 3.2.1.23 | SPG_0588 | -
UDP-galactose:beta-D-glucosyl-(1<->1)-ceramide beta-1,4-galactosyltransferase | H(+) + UDP + lactosyl-N-acylsphingosine <-> beta-D-glucosyl-(1<->1)-ceramide + UDP-alpha-D-galactose | intracellular | 2.4.1.274, 2.4.1.275 | SPG_0588 | -

Subsystem: Sphingolipid metabolism